One subsystem of Comamonas testosteroni S28 (Dengtongchu/Genome-metabolic-model), a genome-scale metabolic model of Comamonas testosteroni: 8 reactions and 2 genes.
The model file names no subsystems; reactions are grouped by the subsystem or pathway that their identifiers have in BiGG, VMH, KEGG or MetaCyc, so a group may be only a fragment of its pathway.

- 4 Hydroxypentanoate + ATP + CoA -> 4 Hydroxypentanoyl CoA + AMP + Diphosphate in the cytosol. 4 Hydroxypentanoate CoA ligase, encoded by NODE_1_length_785287_cov_50_781801_610.
- 4 Hydroxypentanoyl CoA + ATP -> 4 Phosphooxypentanoyl CoA + ADP + H+ in the cytosol. 4 Hydroxypentanoyl CoA kinase, no gene assigned.
- 4 Phosphooxypentanoyl CoA -> 3 Pentenoyl CoA + Phosphate in the cytosol. 4 (Phosphooxy pentanoyl CoA mutase, no gene assigned.
- 3 Pentenoyl CoA <-> 2 Pentenoyl CoA in the cytosol. 4 (Phosphooxy pentanoyl CoA mutase, no gene assigned.
- 2 Pentenoyl CoA + H2O -> 3-Hydroxypentoyl-CoA in the cytosol. 4 (Phosphooxy pentanoyl CoA mutase, no gene assigned.
- 4 Oxopentanoate + ATP + CoA -> 4 Oxopentanoyl CoA + AMP + Diphosphate in the cytosol. Levulinate CoA ligase, encoded by NODE_1_length_785287_cov_50_781801_610.
- 4 Oxopentanoyl CoA + H+ + NADH -> 4 Hydroxypentanoyl CoA + NAD+ in the cytosol. 4 Oxopentanoyl CoA 4 dehydrogenase (NAD), encoded by NODE_11_length_170178_cov_43_483611_7.
- 4 Oxopentanoyl CoA + H+ + NADPH -> 4 Hydroxypentanoyl CoA + NADP+ in the cytosol. 4 Oxopentanoyl CoA 4 dehydrogenase (NADP), encoded by NODE_11_length_170178_cov_43_483611_7.

Subsystem: Alternate Carbon, Levulinate Metabolism